CS_bin_15_pep (JianfengLiu1/Biohydrogen_GEMs_iMeta): Tyrosine, Tryptophan, and Phenylalanine Metabolism
Organism: an organism or community that the file does not name
16 reactions and 8 genes.
The model file names no subsystems; reactions are grouped by the subsystem or pathway that their identifiers have in BiGG, VMH, KEGG or MetaCyc, so a group may be only a fragment of its pathway.

reaction | equation | compartment | EC | gene rule | PMID
3-deoxy-D-arabino-heptulosonate 7-phosphate synthetase | D-Erythrose 4-phosphate + H2O + Phosphoenolpyruvate => 2-Dehydro-3-deoxy-D-arabino-heptonate 7-phosphate + Phosphate | cytosol | 2.5.1.54 | CS_bin_15_GM001097 | -
3-dehydroquinate synthase | 2-Dehydro-3-deoxy-D-arabino-heptonate 7-phosphate => 3-Dehydroquinate + Phosphate | cytosol | 4.2.3.4 | CS_bin_15_GM000173 | -
3-dehydroquinate dehydratase, irreversible | 3-Dehydroquinate => 3-Dehydroshikimate + H2O | cytosol | 4.2.1.10 | CS_bin_15_GM000370 | -
3-phosphoshikimate 1-carboxyvinyltransferase | Phosphoenolpyruvate + Shikimate 5-phosphate <=> 5-O-(1-Carboxyvinyl)-3-phosphoshikimate + Phosphate | cytosol | 2.5.1.19 | CS_bin_15_GM000768 | -
Chorismate synthase | 5-O-(1-Carboxyvinyl)-3-phosphoshikimate => Chorismate + Phosphate | cytosol | 4.2.3.5 | CS_bin_15_GM001402 | -
Chorismate mutase | Chorismate => Prephenate | cytosol | 5.4.99.5 | CS_bin_15_GM001097 | -
Prephenate dehydrogenase | NAD+ + Prephenate => 3-(4-Hydroxyphenyl)pyruvate + CO2 + NADH | cytosol | 1.3.1.12 | - | -
Tyrosine transaminase | 2-Oxoglutarate + L-Tyrosine <=> 3-(4-Hydroxyphenyl)pyruvate + L-Glutamate | cytosol | 2.6.1.1, 2.6.1.5, 2.6.1.57, 2.6.1.9 | CS_bin_15_GM000259 or CS_bin_15_GM001540 | -
Tyrosine transaminase  irreversible | 3-(4-Hydroxyphenyl)pyruvate + L-Glutamate => 2-Oxoglutarate + L-Tyrosine | cytosol | 2.6.1.1, 2.6.1.5, 2.6.1.57, 2.6.1.9 | CS_bin_15_GM001540 | -
Phenylalanine transaminase | 2-Oxoglutarate + L-Phenylalanine <=> L-Glutamate + Phenylpyruvate | cytosol | 2.6.1.1, 2.6.1.5, 2.6.1.57, 2.6.1.9 | CS_bin_15_GM000259 or CS_bin_15_GM001540 | -
Prephenate dehydratase | H+ + Prephenate => CO2 + H2O + Phenylpyruvate | cytosol | 4.2.1.51, 4.2.1.91 | - | -
Tryptophanase (L-tryptophan) | H2O + L-Tryptophan <=> Indole + Ammonium + Pyruvate | cytosol | 4.1.99.1 | CS_bin_15_GM001266 | -
Anthranilate phosphoribosyltransferase | Anthranilate + 5-Phospho-alpha-D-ribose 1-diphosphate => N-(5-Phospho-D-ribosyl)anthranilate + Diphosphate | cytosol | 2.4.2.18 | - | -
Phosphoribosylanthranilate isomerase (irreversible) | N-(5-Phospho-D-ribosyl)anthranilate => 1-(2-Carboxyphenylamino)-1-deoxy-D-ribulose 5-phosphate | cytosol | 5.3.1.24 | - | -
Indole-3-glycerol-phosphate synthase | 1-(2-Carboxyphenylamino)-1-deoxy-D-ribulose 5-phosphate + H+ => C'-(3-Indolyl)-glycerol 3-phosphate + CO2 + H2O | cytosol | 4.1.1.48 | - | -
Tryptophan synthase (indoleglycerol phosphate) | C'-(3-Indolyl)-glycerol 3-phosphate => Glyceraldehyde 3-phosphate + Indole | cytosol | 4.1.2.8, 4.2.1.20 | - | -

Genes: CS_bin_15_GM001097, CS_bin_15_GM001402, CS_bin_15_GM000173, CS_bin_15_GM000370, CS_bin_15_GM000259, CS_bin_15_GM001540, CS_bin_15_GM000768, CS_bin_15_GM001266